matlab (sysbiolux/ISB705MetabolicNetworkModeling): Eicosanoid metabolism
Organism: Homo sapiens
93 reactions and 38 genes.

1. Leukotriene C4 Carboxypeptidase, EC 2.3.2.2
   Water + Leukotriene C4 <=> Glycine + Leukotriene F4  (cytosol)
   Evidence: PMID 12729612
   Note: Converts leukotriene C4 (LTC4) to leukotriene F4 (LTF4). NJ

2. Leukotriene D4 Dipeptidase, EC 3.4.14.6
   Water + Leukotriene D4 <=> Glycine + Leukotriene E4  (cytosol)
   Evidence: PMID 11160764, 3001504
   Note: Converts leukotriene D4 (LTD4) to leukotriene E4 (LTE4). unknown compartmentalization, cytosolic by default NJ

3. Gamma-Glutamyltransferase, EC 2.3.2.2
   L-Glutamate + Leukotriene E4 <=> Water + Leukotriene F4  (cytosol)
   Evidence: PMID 12729612
   Note: Converts leukotriene E4 (LTE4) to leukotriene D4 (LTE4). NJ

4. Leukotriene C4 Synthase, EC 4.4.1.20
   Reduced Glutathione + Leukotriene A4 => Leukotriene C4  (endoplasmic reticulum)
   Genes: LTC4S or MGST3 or LTC4S or MGST2
   Evidence: PMID 11160764
   Note: previous EC 2.5.1.37 EC: 4.4.1.20 NJ

5. Gamma-Glutamyltransferase 5, EC 2.3.2.2
   Water + Leukotriene C4 <=> L-Glutamate + Leukotriene D4  (endoplasmic reticulum)
   Genes: GGT5
   Evidence: PMID 18357468, 18357469, 6120203
   Note: Cleaves the gamma-glutamyl peptide bond of glutathione conjugates, but maybe not glutathione itself. Converts leukotriene C4 (LTC4) to leukotriene D4 (LTD4). NJ

6. Cytochrome P450 4B1, EC 1.14.14.1
   Oxygen + Arachidonate + Proton + Nicotinamide Adenine Dinucleotide Phosphate - Reduced => Water + Nicotinamide Adenine Dinucleotide Phosphate + 12 Hydroxy Arachidonic Acid  (endoplasmic reticulum)
   Genes: CYP2F1
   Evidence: PMID 11996015, 15579107, 2574990
   Note: _12 hydroxylation of arachidonic acid NJ

7. Cytochrome P450 4F12/4F2, EC 1.14.14.1
   Oxygen + Arachidonate + Proton + Nicotinamide Adenine Dinucleotide Phosphate - Reduced => Water + Nicotinamide Adenine Dinucleotide Phosphate + W-Hydroxyl Arachidonic Acid  (endoplasmic reticulum)
   Genes: CYP4F12
   Evidence: PMID 15579107
   Note: omega hydroxylation of arachidonic acid NJ

8. Cytochrome P450 4F12/4F2, EC 1.14.14.1
   Oxygen + Proton + Nicotinamide Adenine Dinucleotide Phosphate - Reduced + Leukotriene B4 => Water + Nicotinamide Adenine Dinucleotide Phosphate + W-Hydroxyl Leukotriene B4  (endoplasmic reticulum)
   Genes: CYP4F3 or CYP4F2 or CYP4F12
   Evidence: PMID 15145985, 15579107, 8026587, 8486631
   Note: omega hydroxylation of leukotriene B4 - see CYP4F3 NJ

9. Cytochrome P450 Leukotriene B4
   1.5 Oxygen + Nicotinamide Adenine Dinucleotide Phosphate - Reduced + W-Hydroxyl Leukotriene B4 => 2 Water + Nicotinamide Adenine Dinucleotide Phosphate + W-Carboxy Leukotriene B4  (endoplasmic reticulum)
   Evidence: PMID 11160764, 2172735, 3001504
   Note: further oxidation of omega hydroxy LTB4 (leukotriene B4) stoichiometry inferrered - explicity primary literature refs not found NJ

10. Aldehyde Dehydrogenase (NAD+), EC 1.2.1.3
   Water + Nicotinamide Adenine Dinucleotide + 20-Oxo-Leukotriene B4 <=> 2 Proton + Nicotinamide Adenine Dinucleotide - Reduced + W-Carboxy Leukotriene B4  (endoplasmic reticulum)
   Genes: ALDH3A2 or ALDH3A1
   Evidence: PMID 11368003, 9799565, 9862787

11. RE3016, EC 1.1.1.2
   Water + Proton + W-Carboxy Leukotriene B4 <=> 20-Trihydroxy-Leukotriene-B4  (endoplasmic reticulum)
   Evidence: PMID 11368003, 9799565, 9862787

12. Alcohol Dehydrogenase, EC 1.1.1.1
   Nicotinamide Adenine Dinucleotide + W-Hydroxyl Leukotriene B4 <=> Proton + Nicotinamide Adenine Dinucleotide - Reduced + 20-Oxo-Leukotriene B4  (endoplasmic reticulum)
   Evidence: PMID 11368003, 9799565, 9862787

13. RE3017, EC 1.3.3.6
   Water + 20-Oxo-Leukotriene B4 <=> 20-Dihydroxyleukotriene B4  (endoplasmic reticulum)
   Evidence: PMID 11368003, 9799565, 9862787

14. Leukotriene-B4 20-Monooxygenase, EC 1.14.13.30
   Oxygen + Proton + Nicotinamide Adenine Dinucleotide Phosphate - Reduced + 20-Dihydroxyleukotriene B4 => Water + Nicotinamide Adenine Dinucleotide Phosphate + 20-Trihydroxy-Leukotriene-B4  (endoplasmic reticulum)
   Genes: CYP4F2 or CYP4F3 or CYP4F22
   Evidence: PMID 11368003, 9799565, 9862787

15. Leukotriene-B4 20-Monooxygenase, EC 1.14.13.30
   Oxygen + Proton + Nicotinamide Adenine Dinucleotide Phosphate - Reduced + W-Hydroxyl Leukotriene B4 => Water + Nicotinamide Adenine Dinucleotide Phosphate + 20-Dihydroxyleukotriene B4  (endoplasmic reticulum)
   Genes: CYP4F2 or CYP4F3 or CYP4F22
   Evidence: PMID 11368003, 9799565, 9862787

16. Cytochrome P450 4F8, EC 1.14.14.1
   Oxygen + Arachidonate + Proton + Nicotinamide Adenine Dinucleotide Phosphate - Reduced => Water + Nicotinamide Adenine Dinucleotide Phosphate + 18 Hydroxy Arachidonic Acid  (endoplasmic reticulum)
   Genes: CYP4F8
   Evidence: PMID 10405341, 15579107
   Note: w-2 hydroxylation of arachidonic acid -> 19R-Hydroxyprostaglandins NJ

17. Prostaglandin G/H Synthase, EC 1.14.99.1
   2 Oxygen + Arachidonate + Proton + Nicotinamide Adenine Dinucleotide Phosphate - Reduced => Water + Nicotinamide Adenine Dinucleotide Phosphate + Prostaglandin H2  (endoplasmic reticulum)
   Genes: PTGS2 or PTGS1
   Evidence: PMID 14511332, 1907252

18. Prostaglandin-H2 D-Isomerase [Precursor], EC 5.3.99.2
   Prostaglandin H2 <=> Prostaglandin D2  (endoplasmic reticulum)
   Genes: PTGDS or HPGDS
   Evidence: PMID 9065498, 9353279
   Note: noted on RER, but also cytoplasmic structures NJ

19. RE2079
   Prostaglandin D2 <=> Water + Prostaglandin J2  (endoplasmic reticulum)
   Evidence: PMID 10200320, 11786541, 8521498, 9755286

20. RE3421
   Prostaglandin J2 <=> Delta12-Prostaglandin J2  (endoplasmic reticulum)
   Evidence: PMID 11786541, 8521498

21. RE3524, EC 3.3.2.6
   Prostaglandin D2 <=> Water + Delta12-Prostaglandin J2  (endoplasmic reticulum)
   Evidence: PMID 9755286

22. Prostaglandin E Synthase, EC 5.3.99.3
   Prostaglandin H2 <=> Prostaglandin E2  (endoplasmic reticulum)
   Genes: PTGES2 or PTGES2 or PTGES or PTGES2 or PTGES or PTGES2
   Evidence: PMID 11847219

23. Prostaglandin I2 Synthase, EC 5.3.99.4
   Prostaglandin H2 <=> Prostaglandin I2  (endoplasmic reticulum)
   Genes: PTGIS
   Evidence: PMID 2120373, 2491846

24. RE2958
   Water + Prostaglandin I2 <=> 6-Oxo-Prostaglandin F1Alpha  (endoplasmic reticulum)
   Evidence: PMID 10534257

25. Thromboxane-A Synthase, EC 5.3.99.5
   Prostaglandin H2 => Thromboxane A2  (endoplasmic reticulum)
   Genes: TBXAS1
   Evidence: PMID 10903770, 2491846, 7811713

26. HMR 1315
   Water + Thromboxane A2 <=> 9S,11,15S-Trihydroxy-Thromboxa-5Z,13E-Dien-1-Oic Acid  (endoplasmic reticulum)

27. RE1978
   Water + Anandamide <=> Arachidonate + Ethanolamine  (cytosol)
   Evidence: PMID 11585048, 12023533, 12060782

28. Arachidonate 12-Lipoxygenase, EC 1.13.11.31
   Oxygen + Arachidonate => 12-Hydroperoxyeicosa-5,8,10,14-tetraenoate  (cytosol)
   Genes: ALOX12
   Evidence: PMID 2217179, 2377602

29. Arachidonate 15-Lipoxygenase, EC 1.13.11.33
   Oxygen + Arachidonate => 15S-Hydroperoxyeicosatetraenoate  (cytosol)
   Genes: ALOX15B or ALOX15
   Evidence: PMID 11839751
   Note: Converts arachidonic acid to 15S-hydroperoxyeicosatetraenoic acid. Also acts on C-12 of arachidonate as well as on linoleic acid. NJ

30. RE3490, EC 3.1.2.2
   15S-Hydroperoxyeicosatetraenoate <=> Water + 15(S)-(15R)-15-Hydroxyeicosa-5Z,8Z,11Z,13E,17Z-Pentaenoate  (cytosol)
   Evidence: PMID 11034610

31. Arachidonate 5-Lipoxygenase, EC 1.13.11.34
   Oxygen + Arachidonate => 5(S)-Hydroperoxyeicosatetraenoic Acid  (cytosol)
   Genes: ALOX5
   Evidence: PMID 2829172
   Note: cofactors + usage still not clear see version ALOX5b for ATP concomittant hydrolysis - literature notes in vitro requirement for Ca and ATP for activity in addition to Fe

32. Arachidonate 5-Lipoxygenase, EC 1.13.11.34
   5(S)-Hydroperoxyeicosatetraenoic Acid => Water + Leukotriene A4  (cytosol)
   Genes: ALOX5
   Evidence: PMID 11160764, 2829172
   Note: cofactors + usage still not clear unknown mechanism - biochemistry supported by  PMID: 2829172, 11160764

33. Leukotriene A-4 Hydrolase, EC 3.3.2.6
   Water + Leukotriene A4 => Leukotriene B4  (cytosol)
   Genes: LTA4H
   Evidence: PMID 7918238

34. Carbonyl Reductase (NADPH), EC 1.1.1.184
   Nicotinamide Adenine Dinucleotide + Leukotriene B4 <=> Proton + Nicotinamide Adenine Dinucleotide - Reduced + 12-Oxo-Leukotriene B4  (cytosol)
   Genes: CBR3 or CBR1
   Evidence: PMID 11368003, 9799565, 9862787

35. RE3430, EC 1.4.3.6
   Proton + Nicotinamide Adenine Dinucleotide - Reduced + 12-Oxo-Leukotriene B4 <=> Nicotinamide Adenine Dinucleotide + 10,11-Dihydro-12-Oxo-Ltb4  (cytosol)
   Genes: CBR1
   Evidence: PMID 8244977, 9862787

36. Carbonyl Reductase (NADPH), EC 1.1.1.184
   Proton + Nicotinamide Adenine Dinucleotide Phosphate - Reduced + 10,11-Dihydro-12-Oxo-Ltb4 <=> Nicotinamide Adenine Dinucleotide Phosphate + 10,11-Dihydro-Leukotriene B4  (cytosol)
   Genes: CBR3 or CBR1
   Evidence: PMID 8244977, 9862787

37. RE3431, EC 2.5.1.10
   10,11-Dihydro-Leukotriene B4 <=> 10,11-Dihydro-12-Epi-Leukotriene B4  (cytosol)
   Evidence: PMID 8244977, 9862787

38. Leukotriene-B4 20-Monooxygenase, EC 1.14.13.30
   Oxygen + Proton + Nicotinamide Adenine Dinucleotide Phosphate - Reduced + 10,11-Dihydro-12-Epi-Leukotriene B4 => Water + Nicotinamide Adenine Dinucleotide Phosphate + 20-Oh-10,11-Dihydro-Leukotriene B4  (cytosol)
   Evidence: PMID 8244977, 9862787

39. Leukotriene-B4 20-Monooxygenase, EC 1.14.13.30
   Oxygen + Proton + Nicotinamide Adenine Dinucleotide Phosphate - Reduced + 20-Oh-10,11-Dihydro-Leukotriene B4 => Water + Nicotinamide Adenine Dinucleotide Phosphate + 10,11-Dihydro-20-Dihydroxy-Leukotriene B4  (cytosol)
   Evidence: PMID 8244977, 9862787

40. Leukotriene-B4 20-Monooxygenase, EC 1.14.13.30
   Oxygen + Proton + Nicotinamide Adenine Dinucleotide Phosphate - Reduced + 10,11-Dihydro-20-Dihydroxy-Leukotriene B4 => Water + Nicotinamide Adenine Dinucleotide Phosphate + 10,11-Dihydro-20-Trihydroxy-Leukotriene B4  (cytosol)
   Evidence: PMID 8244977, 9862787

41. RE3437, EC 2.3.1.16
   10,11-Dihydro-20-Trihydroxy-Leukotriene B4 <=> Water + Proton + 20-COOH-10,11-Dihydro-Leukotriene B4  (cytosol)
   Evidence: PMID 8244977, 9862787

42. Carbonyl Reductase (NADPH), EC 1.1.1.184
   Proton + Nicotinamide Adenine Dinucleotide Phosphate - Reduced + W-Carboxy Leukotriene B4 <=> Nicotinamide Adenine Dinucleotide Phosphate + 20-COOH-10,11-Dihydro-Leukotriene B4  (cytosol)
   Genes: CBR3 or CBR1
   Evidence: PMID 8847485, 9862787

43. Prostaglandin G/H Synthase, EC 1.14.99.1
   2 Oxygen + Proton + Nicotinamide Adenine Dinucleotide Phosphate - Reduced + Arachidonate => Water + Nicotinamide Adenine Dinucleotide Phosphate + Prostaglandin H2  (cytosol)
   Genes: PTGS2 or PTGS1
   Evidence: PMID 14511332, 1907252

44. Prostaglandin-H2 D-Isomerase [Precursor], EC 5.3.99.2
   Prostaglandin H2 <=> Prostaglandin D2  (cytosol)
   Genes: PTGDS or HPGDS
   Evidence: PMID 9065498, 9353279
   Note: noted on RER, but also cytoplasmic structures NJ

45. RE3422, EC 1.4.3.6
   Prostaglandin D2 <=> Water + 15-Deoxy-Pgd2  (cytosol)
   Evidence: PMID 11786541, 8521498

46. (5Z, 13E)- (15S)-9Alpha, 11Alpha, 15-Trihydroxyprosta-5, 13-Dienoate:NADP+ 11-Oxidoreductase, EC 1.1.1.188
   Proton + Nicotinamide Adenine Dinucleotide Phosphate - Reduced + Prostaglandin D2 <=> Nicotinamide Adenine Dinucleotide Phosphate + Prostaglandin F2Alpha  (cytosol)
   Genes: AKR1C3

47. Prostaglandin-F Synthase, EC 1.1.1.188
   Nicotinamide Adenine Dinucleotide Phosphate + Prostaglandin F2Alpha <=> Proton + Nicotinamide Adenine Dinucleotide Phosphate - Reduced + Prostaglandin H2  (cytosol)
   Evidence: PMID 12543809, 7948008

48. Thromboxane-A Synthase, EC 5.3.99.5
   Prostaglandin H2 <=> 2 Proton + Malonic Dialdehyde + (12S)-12-hydroxyheptadeca-5,8,10-trienoic acid (12S-HHT)  (cytosol)
   Evidence: PMID 11097184, 6440597, 6812567

49. Prostaglandin-E Synthase, EC 5.3.99.3
   Prostaglandin H2 => Prostaglandin E2  (cytosol)
   Genes: PTGES3 or PTGES2 or PTGES
   Evidence: PMID 10922363

50. Carbonyl Reductase [NADPH] 1, EC 1.1.1.197
   Proton + Nicotinamide Adenine Dinucleotide Phosphate - Reduced + Prostaglandin E2 => Nicotinamide Adenine Dinucleotide Phosphate + Prostaglandin F2Alpha  (cytosol)
   Genes: CBR1
   Evidence: PMID 8740524, 9740676
   Note: multiple EC EC 1.1.1.189 EC 1.1.1.197 NJ

51. Formation of 15-Keto-Prostaglandin F2A, EC 1.1.1.141, 1.1.1.196
   Nicotinamide Adenine Dinucleotide + Prostaglandin F2Alpha <=> Proton + Nicotinamide Adenine Dinucleotide - Reduced + 15-Keto-Prostaglandin F2A  (cytosol)
   Genes: HPGD
   Evidence: PMID 21962087
   Note: smiley solution for gap filling

52. HMR 1325, EC 1.1.1.188
   Nicotinamide Adenine Dinucleotide + Prostaglandin F2Alpha => Proton + Nicotinamide Adenine Dinucleotide - Reduced + Prostaglandin H2  (cytosol)
   Genes: AKR1C3

53. RE2069
   Prostaglandin E2 <=> Water + Prostaglandin-B2  (cytosol)
   Evidence: PMID 11447235

54. Prostaglandin-A1 Delta-Isomerase, EC 5.3.3.9
   Prostaglandin-C2 <=> Prostaglandin-B2  (cytosol)
   Evidence: PMID 234423

55. HMR 1321, EC 4.2.1.-
   Water + Prostaglandin-A2 <=> Prostaglandin E2  (cytosol)
   Genes: RPP14 or SCARF2
   Evidence: PMID 10200320, 234423

56. HMR 1332, EC 1.1.1.184, 1.1.1.189
   Water + Prostaglandin J2 <=> Prostaglandin D2  (cytosol)
   Evidence: PMID 9755286, 10200320, 11786541, 8521498

57. RE2078
   Prostaglandin E2 <=> Water + Prostaglandin-A2  (mitochondrion)
   Evidence: PMID 10200320, 234423

58. Carbonyl Reductase (NADPH), EC 1.1.1.184
   Nicotinamide Adenine Dinucleotide + Leukotriene B4 <=> Proton + Nicotinamide Adenine Dinucleotide - Reduced + 12-Oxo-Leukotriene B4  (mitochondrion)
   Genes: DHRS4
   Evidence: PMID 11368003, 9799565, 9862787

59. RE3430, EC 1.14.13.30
   Proton + Nicotinamide Adenine Dinucleotide - Reduced + 12-Oxo-Leukotriene B4 <=> Nicotinamide Adenine Dinucleotide + 10,11-Dihydro-12-Oxo-Ltb4  (mitochondrion)
   Evidence: PMID 8244977, 9862787

60. Carbonyl Reductase (NADPH), EC 1.1.1.184
   Proton + Nicotinamide Adenine Dinucleotide Phosphate - Reduced + 10,11-Dihydro-12-Oxo-Ltb4 <=> Nicotinamide Adenine Dinucleotide Phosphate + 10,11-Dihydro-12-Epi-Leukotriene B4  (mitochondrion)
   Genes: DHRS4
   Evidence: PMID 8244977, 9862787

61. Carbonyl Reductase (NADPH), EC 1.1.1.184
   Nicotinamide Adenine Dinucleotide + Leukotriene B4 <=> Proton + Nicotinamide Adenine Dinucleotide - Reduced + 12-Oxo-Leukotriene B4  (peroxisome)
   Genes: DHRS4
   Evidence: PMID 11368003, 9799565, 9862787

62. RE3430, EC 1.14.13.30
   Proton + Nicotinamide Adenine Dinucleotide - Reduced + 12-Oxo-Leukotriene B4 <=> Nicotinamide Adenine Dinucleotide + 10,11-Dihydro-12-Oxo-Ltb4  (peroxisome)
   Evidence: PMID 8244977, 9862787

63. Carbonyl Reductase (NADPH), EC 1.1.1.184
   Proton + Nicotinamide Adenine Dinucleotide Phosphate - Reduced + 10,11-Dihydro-12-Oxo-Ltb4 <=> Nicotinamide Adenine Dinucleotide Phosphate + 10,11-Dihydro-12-Epi-Leukotriene B4  (peroxisome)
   Genes: DHRS4
   Evidence: PMID 8244977, 9862787

64. Alcohol Dehydrogenase, EC 1.1.1.1
   Nicotinamide Adenine Dinucleotide + W-Hydroxyl Leukotriene B4 <=> Proton + Nicotinamide Adenine Dinucleotide - Reduced + 20-Oxo-Leukotriene B4  (mitochondrion)
   Genes: ADHFE1
   Evidence: PMID 11368003, 9799565, 9862787

65. Aldehyde Dehydrogenase (NAD+), EC 1.2.1.3
   Water + Nicotinamide Adenine Dinucleotide + 20-Oxo-Leukotriene B4 <=> 2 Proton + Nicotinamide Adenine Dinucleotide - Reduced + W-Carboxy Leukotriene B4  (mitochondrion)
   Genes: ALDH2 or ALDH1B1 or ALDH7A1
   Evidence: PMID 11368003, 9799565, 9862787

66. Carbonyl Reductase (NADPH), EC 1.1.1.184
   Proton + Nicotinamide Adenine Dinucleotide Phosphate - Reduced + W-Carboxy Leukotriene B4 <=> Nicotinamide Adenine Dinucleotide Phosphate + 20-COOH-10,11-Dihydro-Leukotriene B4  (mitochondrion)
   Genes: DHRS4
   Evidence: PMID 8847485, 9862787

67. Aldehyde Dehydrogenase (NAD+), EC 1.2.1.3
   Water + Nicotinamide Adenine Dinucleotide + 20-Oxo-Leukotriene B4 <=> 2 Proton + Nicotinamide Adenine Dinucleotide - Reduced + W-Carboxy Leukotriene B4  (cytosol)
   Genes: ALDH9A1 or ALDH3A1
   Evidence: PMID 11368003, 9799565, 9862787

68. Carbonyl Reductase (NADPH), EC 1.1.1.184
   Nicotinamide Adenine Dinucleotide Phosphate + 6-Trans-Leukotriene B4 (5S,12R-Dihydroxy-6E,8E,10E,14Z-Eicosatetraenoic Acid) <=> Proton + Nicotinamide Adenine Dinucleotide Phosphate - Reduced + 5-Oxo-6-Trans-Leukotriene B4  (cytosol)
   Genes: CBR3 or CBR1
   Evidence: PMID 9694844

69. RE3423, EC 1.4.3.6
   Delta12-Prostaglandin J2 <=> Water + 15-Deoxy-Prostaglandin J2  (cytosol)
   Evidence: PMID 11786541, 8521498

70. RE2080
   Prostaglandin J2 <=> Water + 15-Deoxy-Prostaglandin J2  (cytosol)
   Evidence: PMID 10200320, 11786541, 8521498

71. Arachidonate 5-Lipoxygenase, EC 1.13.11.34
   Oxygen + Timnodonic Acid C20:5, N-3 => 5-Hydroperoxy-Epa  (cytosol)
   Evidence: PMID 10617998

72. RE3486, EC 1.14.13.30
   5-Hydroperoxy-Epa <=> Water + Leukotriene A5  (cytosol)
   Evidence: PMID 8847485

73. Leukotriene-A4 Hydrolase, EC 3.3.2.6
   Water + Leukotriene A5 <=> Leukotriene B5  (cytosol)
   Evidence: PMID 6096400, 6330066

74. RE3493, EC 1.3.3.6
   2 Proton + 5-Hydroperoxy-Epa <=> Water + (+-)-5-Hydroxy-6E,8Z,11Z,14Z,17Z-Eicosapentaenoic Acid  (cytosol)
   Evidence: PMID 6330066

75. Prostaglandin-Endoperoxide Synthase, EC 1.14.99.1
   Oxygen + Timnodonic Acid C20:5, N-3 => 15(S)-Hydroperoxy-Epe  (cytosol)
   Evidence: PMID 11034610

76. Prostaglandin-Endoperoxide Synthase, EC 1.14.99.1
   Oxygen + Timnodonic Acid C20:5, N-3 => 15(S)-Hydroperoxy-Epe  (endoplasmic reticulum)
   Genes: PTGS1 or PTGS2
   Evidence: PMID 11034610

77. Prostaglandin-E Synthase, EC 5.3.99.3
   Prostaglandin H3 <=> Prostaglandin-E3  (cytosol)
   Evidence: PMID 12234478

78. RE3566, EC 1.13.11.31
   Prostaglandin-A2 <=> Prostaglandin-C2  (cytosol)
   Evidence: PMID 234423

79. Prostaglandin-E Synthase, EC 5.3.99.3
   Prostaglandin H1 <=> Prostaglandin E1  (cytosol)
   Evidence: PMID 9115911, 9732298

80. RE3568, EC 1.13.11.31
   Prostaglandin E1 <=> Water + Prostaglandin-A1  (cytosol)
   Evidence: PMID 234423

81. RE3556, EC 5.3.3.9
   Prostaglandin-A1 <=> Prostaglandin-C1  (cytosol)
   Evidence: PMID 234423

82. Prostaglandin-A1 Delta-Isomerase, EC 5.3.3.9
   Prostaglandin-C1 <=> Prostaglandin-B1  (cytosol)
   Evidence: PMID 234423

83. Carbonyl Reductase (NADPH), EC 1.1.1.184
   Proton + Nicotinamide Adenine Dinucleotide Phosphate - Reduced + W-Carboxy Leukotriene B4 <=> Nicotinamide Adenine Dinucleotide Phosphate + 20-COOH-10,11-Dihydro-Leukotriene B4  (peroxisome)
   Genes: DHRS4
   Evidence: PMID 8847485, 9862787

84. Formation of Thromboxane B2
   Water + Thromboxane A2 <=> Thromboxane B2  (cytosol)
   Evidence: PMID 21962087
   Note: smiley solution for gap filling

85. NAD Dependent 11-Hydroxythromboxane B2 Dehydrogenase
   Nicotinamide Adenine Dinucleotide + Thromboxane B2 => Proton + Nicotinamide Adenine Dinucleotide - Reduced + 11-Dehydrothromboxane B2  (cytosol)

86. HMR 1317, EC 5.3.99.5
   Proton + Nicotinamide Adenine Dinucleotide - Reduced + 11-Dehydrothromboxane B2 <=> Nicotinamide Adenine Dinucleotide + 9S,11,15S-Trihydroxy-Thromboxa-5Z,13E-Dien-1-Oic Acid  (cytosol)

87. Prostaglandin-Endoperoxide Synthase, EC 1.14.99.1
   2 Oxygen + Arachidonate => Prostaglandin-G2  (endoplasmic reticulum)
   Genes: PTGS2 or PTGS1
   Evidence: PMID 4521806, 4776443

88. Prostaglandin-Endoperoxide Synthase, EC 1.14.99.1
   2 Proton + Prostaglandin-G2 => Water + Prostaglandin H2  (endoplasmic reticulum)
   Genes: PTGS2 or PTGS1
   Evidence: PMID 4514999

89. HMR 1318
   6-Oxo-Prostaglandin F1Alpha <=> Water + Prostaglandin I2  (cytosol)

90. HMR 1373
   Delta12-Prostaglandin J2 <=> Prostaglandin J2  (cytosol)

91. Arachidonate 15-Lipoxygenase, EC 1.13.11.33
   Oxygen + Dihomo-Gamma-Linolenate => 15-Hydroperoxyeicosa-8Z,11Z,13E-Trienoate  (cytosol)
   Genes: ALOX15 or ALOX15B

92. RE3570, EC 1.13.11.31
   2 Proton + 15-Hydroperoxyeicosa-8Z,11Z,13E-Trienoate <=> Water + 15-Hydroxy-(8Z,11Z,13E)-Eicosatrienoate  (cytosol)
   Evidence: PMID 10617998, 1329675

93. Prostaglandin-Endoperoxide Synthase, EC 1.14.99.1
   2 Oxygen + Dihomo-Gamma-Linolenate => Prostaglandin G1  (cytosol)
   Genes: PTGS2 or PTGS1
   Evidence: PMID 9115911, 9732298

Genes: ALOX12, ALOX15B, ALOX15, ALOX5, CBR1, GGT5, LTA4H, LTC4S, MGST3, MGST2, CYP2F1, CYP4F12, CYP4F3, CYP4F2, CYP4F8, PTGDS, HPGDS, PTGES2, PTGES, PTGIS, PTGS2, PTGS1, TBXAS1, CBR3, DHRS4, ADHFE1, ALDH9A1, ALDH3A1, ALDH2, ALDH1B1, ALDH7A1, ALDH3A2, CYP4F22, HPGD, PTGES3, RPP14, SCARF2, AKR1C3